Pathway: Oxidative phosphorylation - Novosphingobium sp. Gsoil 351
KEGG pathway nog00190
Organism: Novosphingobium sp. Gsoil 351 (Prokaryotes > Bacteria > Alphaproteobacteria > Novosphingobium)
The steps and any description are KEGG's general ones. This genome's genes are matched to them by orthology.
Only part of this genome's gene assignments is listed here.
Class: Metabolism > Energy metabolism

Reactions:
* Succinate + Quinone => Fumarate + Hydroquinone. Quinone + Succinate <=> Hydroquinone + Fumarate (R02164, EC 1.3.5.1). Catalysed by succinate dehydrogenase flavoprotein subunit: GKE62_04085; succinate dehydrogenase iron-sulfur subunit: sdhB (GKE62_00275); succinate dehydrogenase cytochrome b subunit: sdhC (GKE62_04095); succinate dehydrogenase membrane anchor subunit: sdhD (GKE62_04090).
* Ubiquinone + NADH + H+ => Ubiquinol + NAD+. Ubiquinone + NADH + H+ + 4 H+ <=> Ubiquinol + NAD+ + 4 H+ (R11945, EC 7.1.1.2). Catalysed by NADH-quinone oxidoreductase subunit A: GKE62_04655; NADH-quinone oxidoreductase subunit B: GKE62_04650; NADH-quinone oxidoreductase subunit C: GKE62_04645; NADH-quinone oxidoreductase subunit D: GKE62_04640; NADH-quinone oxidoreductase subunit E: nuoE (GKE62_04635); NADH-quinone oxidoreductase subunit F: nuoF (GKE62_04630); NADH-quinone oxidoreductase subunit G: GKE62_04620; NADH-quinone oxidoreductase subunit H: nuoH (GKE62_04615); NADH-quinone oxidoreductase subunit I: nuoI (GKE62_04610); NADH-quinone oxidoreductase subunit J: GKE62_04605; NADH-quinone oxidoreductase subunit K: nuoK (GKE62_04600); NADH-quinone oxidoreductase subunit L: nuoL (GKE62_04595); NADH-quinone oxidoreductase subunit M: GKE62_04590; NADH-quinone oxidoreductase subunit N: nuoN (GKE62_04585).

Other genes on the map:
* GKE62_05775: c-type cytochrome [K00406]
* GKE62_10135: cytochrome b [K00412]
* cydB (GKE62_13620): cytochrome d ubiquinol oxidase subunit II [K00426; EC 7.1.1.7]
* GKE62_16665: RNA degradosome polyphosphate kinase [K00937; EC 2.7.4.1]
* GKE62_09045: inorganic diphosphatase [K01507; EC 3.6.1.1]
* GKE62_14545: F0F1 ATP synthase subunit C [K02110]
* GKE62_01985: F0F1 ATP synthase subunit alpha [K02111; EC 7.1.2.2, 7.2.2.1]
* atpD (GKE62_01995): F0F1 ATP synthase subunit beta [K02112; EC 7.1.2.2, 7.2.2.1]
* GKE62_01990: F0F1 ATP synthase subunit gamma [K02115]
* GKE62_07380: cytochrome c oxidase assembly protein [K02258]
* GKE62_12200: heme A synthase [K02259; EC 1.17.99.9]
* ctaD (GKE62_05785): cytochrome c oxidase subunit I [K02274; EC 7.1.1.9]
* ctaD (GKE62_07395): cytochrome c oxidase subunit I [K02274; EC 7.1.1.9]
* coxB (GKE62_05780): cytochrome c oxidase subunit II [K02275; EC 7.1.1.9]
* coxB (GKE62_07400): cytochrome c oxidase subunit II [K02275; EC 7.1.1.9]
* GKE62_05790: heme-copper oxidase subunit III [K02276; EC 7.1.1.9]
* GKE62_07375: cytochrome c oxidase subunit 3 [K02276; EC 7.1.1.9]
* GKE62_13270: NAD(P)-binding protein [K03885; EC 1.6.5.9]
* GKE62_16100: cytochrome c family protein [K08738]
* ppk2 (GKE62_09270): polyphosphate kinase 2 [K22468; EC 2.7.4.34]

Modules complete in this genome:
* NADH:quinone oxidoreductase, prokaryotes (M00144)
* Succinate dehydrogenase, prokaryotes (M00149)
* Cytochrome c oxidase, prokaryotes (M00155)
* F-type ATPase, prokaryotes and chloroplasts (M00157)
